Phenylalanine, tyrosine and tryptophan biosynthesis - Bifidobacterium longum subsp. longum F8
KEGG pathway blg00400
Organism: Bifidobacterium longum subsp. longum F8 (Prokaryotes > Bacteria > Actinomycetota > Bifidobacterium)
The steps and any description are KEGG's general ones. This genome's genes are matched to them by orthology.
Class: Metabolism > Amino acid metabolism

[Shikimate pathway, phosphoenolpyruvate + erythrose-4P => chorismate (module M00022, partly present)]
1. Phosphoenolpyruvate + D-Erythrose 4-phosphate => 2-Dehydro-3-deoxy-D-arabino-heptonate 7-phosphate. Phosphoenolpyruvate + D-Erythrose 4-phosphate + H2O <=> 2-Dehydro-3-deoxy-D-arabino-heptonate 7-phosphate + Orthophosphate (R01826, EC 2.5.1.54). Catalysed by 3-deoxy-7-phosphoheptulonate synthase: BIL_15870, BIL_15880.
2. 2-Dehydro-3-deoxy-D-arabino-heptonate 7-phosphate => 3-Dehydroquinate. 2-Dehydro-3-deoxy-D-arabino-heptonate 7-phosphate <=> 3-Dehydroquinate + Orthophosphate (R03083, EC 4.2.3.4). Catalysed by shikimate kinase / 3-dehydroquinate synthase: BIL_10950.
3. 3-Dehydroquinate <=> 3-Dehydroshikimate. 3-Dehydroquinate <=> 3-Dehydroshikimate + H2O (R03084, EC 4.2.1.10). Catalysed by 3-dehydroquinate dehydratase II: BIL_10940.
4. 3-Dehydroshikimate <=> Shikimate. Reaction R02413. No gene is listed for this step.
5. Shikimate => Shikimate 3-phosphate. ATP + Shikimate <=> ADP + Shikimate 3-phosphate (R02412, EC 2.7.1.71). Catalysed by shikimate kinase / 3-dehydroquinate synthase: BIL_10950.
6. Shikimate 3-phosphate <=> 5-O-(1-Carboxyvinyl)-3-phosphoshikimate. Phosphoenolpyruvate + Shikimate 3-phosphate <=> Orthophosphate + 5-O-(1-Carboxyvinyl)-3-phosphoshikimate (R03460, EC 2.5.1.19). Catalysed by 3-phosphoshikimate 1-carboxyvinyltransferase: BIL_12000.
7. 5-O-(1-Carboxyvinyl)-3-phosphoshikimate => Chorismate. 5-O-(1-Carboxyvinyl)-3-phosphoshikimate <=> Chorismate + Orthophosphate (R01714, EC 4.2.3.5). Catalysed by chorismate synthase: BIL_10960.

[Phenylalanine biosynthesis, chorismate => phenylpyruvate => phenylalanine (module M00024, partly present)]
1. Chorismate <=> Prephenate (R01715, EC 5.4.99.5). Catalysed by chorismate mutase: BIL_17130; chorismate mutase / prephenate dehydratase: BIL_07480.
2. Prephenate => Phenylpyruvate. Prephenate <=> Phenylpyruvate + H2O + CO2 (R01373, EC 4.2.1.51). Catalysed by chorismate mutase / prephenate dehydratase: BIL_07480.
3. Phenylpyruvate <=> L-Phenylalanine. L-Phenylalanine + 2-Oxoglutarate <=> Phenylpyruvate + L-Glutamate (R00694, EC 2.6.1.1, 2.6.1.9). Catalysed by aspartate aminotransferase: BIL_05220; histidinol-phosphate aminotransferase: BIL_06570; aspartate aminotransferase: BIL_10060.

[Further reactions]
* Chorismate => Anthranilate. Chorismate + Ammonia <=> Anthranilate + Pyruvate + H2O (R00985, EC 4.1.3.27). Catalysed by anthranilate synthase component I: BIL_09080.
* Chorismate => Anthranilate. Chorismate + L-Glutamine <=> Anthranilate + Pyruvate + L-Glutamate (R00986, EC 4.1.3.27). Catalysed by anthranilate synthase component I: BIL_09080.
* Anthranilate <=> N-(5-Phospho-D-ribosyl)anthranilate. N-(5-Phospho-D-ribosyl)anthranilate + Diphosphate <=> Anthranilate + 5-Phospho-alpha-D-ribose 1-diphosphate (R01073, EC 2.4.2.18). Catalysed by anthranilate phosphoribosyltransferase: BIL_07890.
* N-(5-Phospho-D-ribosyl)anthranilate <=> 1-(2-Carboxyphenylamino)-1-deoxy-D-ribulose 5-phosphate (R03509, EC 5.3.1.24). Catalysed by phosphoribosylanthranilate isomerase: BIL_02110; phosphoribosyl isomerase A: BIL_06610.
* Indoleglycerol phosphate <=> L-Tryptophan. L-Serine + Indoleglycerol phosphate <=> L-Tryptophan + D-Glyceraldehyde 3-phosphate + H2O (R02722, EC 4.2.1.20). Catalysed by tryptophan synthase alpha chain: BIL_09750; tryptophan synthase beta chain: BIL_09760.
* 3-(4-Hydroxyphenyl)pyruvate <=> L-Tyrosine. L-Tyrosine + 2-Oxoglutarate <=> 3-(4-Hydroxyphenyl)pyruvate + L-Glutamate (R00734, EC 2.6.1.1, 2.6.1.9). Catalysed by aspartate aminotransferase: BIL_05220; histidinol-phosphate aminotransferase: BIL_06570; aspartate aminotransferase: BIL_10060.
* L-Arogenate => L-Phenylalanine. L-Arogenate <=> L-Phenylalanine + H2O + CO2 (R00691, EC 4.2.1.51). Catalysed by chorismate mutase / prephenate dehydratase: BIL_07480.
* Indoleglycerol phosphate <=> Indole. Indoleglycerol phosphate <=> Indole + D-Glyceraldehyde 3-phosphate (R02340, EC 4.2.1.20). Catalysed by tryptophan synthase alpha chain: BIL_09750; tryptophan synthase beta chain: BIL_09760.
* Indole => L-Tryptophan. L-Serine + Indole <=> L-Tryptophan + H2O (R00674, EC 4.2.1.20). Catalysed by tryptophan synthase alpha chain: BIL_09750; tryptophan synthase beta chain: BIL_09760.
